Cardiolipin Biosynthesis CL(a-13:0/a-17:0/18:2(9Z,11Z)/24:0) (SMP0418619)

Organism: Mus musculus
Category: Metabolite Pathway / Metabolic

Summary
Cardiolipin (CL) is an important component of the inner mitochondrial membrane where it constitutes about 20% of the total lipid composition. It is essential for the optimal function of numerous enzymes that are involved in mitochondrial energy metabolism (Wikipedia). Cardiolipin biosynthesis occurs mainly in the mitochondria, but there also exists an alternative synthesis route for CDP-diacylglycerol that takes place in the endoplasmic reticulum. This second route may supplement this pathway. All membrane-localized enzymes are coloured dark green in the image. First, dihydroxyacetone phosphate (or glycerone phosphate) from glycolysis is used by the cytosolic enzyme glycerol-3-phosphate dehydrogenase [NAD(+)] to synthesize sn-glycerol 3-phosphate. Second, the mitochondrial outer membrane enzyme glycerol-3-phosphate acyltransferase esterifies an acyl-group to the sn-1 position of sn-glycerol 3-phosphate to form 1-acyl-sn-glycerol 3-phosphate (lysophosphatidic acid or LPA). Third, the enzyme 1-acyl-sn-glycerol-3-phosphate acyltransferase converts LPA into phosphatidic acid (PA or 1,2-diacyl-sn-glycerol 3-phosphate) by esterifying an acyl-group to the sn-2 position of the glycerol backbone. PA is then transferred to the inner mitochondrial membrane to continue cardiolipin synthesis. Fourth, magnesium-dependent phosphatidate cytidylyltransferase catalyzes the conversion of PA into CDP-diacylglycerol. Fifth, CDP-diacylglycerol--glycerol-3-phosphate 3-phosphatidyltransferase synthesizes phosphatidylglycerophosphate (PGP). Sixth, phosphatidylglycerophosphatase and protein-tyrosine phosphatase dephosphorylates PGP to form phosphatidylglycerol (PG). Last, cardiolipin synthase catalyzes the synthesis of cardiolipin by transferring a phosphatidyl group from a second CDP-diacylglycerol to PG. It requires a divalent metal cation cofactor.

Reactions among these elements
1. Dihydroxyacetone phosphate + NADH => Glycerol 3-phosphate + NAD; catalysed by Glycerol-3-phosphate dehydrogenase [NAD(+)], cytoplasmic (Gpd1)
2. Anteisotridecanoyl-CoA + Glycerol 3-phosphate => Coenzyme A + LysoPA(a-13:0/0:0); catalysed by Glycerol-3-phosphate acyltransferase
3. LysoPA(a-13:0/0:0) + Anteisoheptadecanoyl-CoA => PA(a-13:0/a-17:0) + Coenzyme A; catalysed by 1-Acyl-sn-glycerol-3-phosphate acyltransferase epsilon
4. Cytidine triphosphate + PA(a-13:0/a-17:0) => Pyrophosphate + CDP-DG(a-13:0/a-17:0); catalysed by Phosphatidate cytidylyltransferase 2
5. CDP-DG(a-13:0/a-17:0) + Glycerol 3-phosphate => PGP(a-13:0/a-17:0) + Cytidine monophosphate; catalysed by CDP-diacylglycerol--glycerol-3-phosphate 3-phosphatidyltransferase, mitochondrial

Proteins
Glycerol-3-phosphate dehydrogenase [NAD(+)], cytoplasmic (Gpd1, P13707); Glycerol-3-phosphate dehydrogenase [NAD(+)], cytoplasmic (Gpd1, Q5DTS5); 1-Acyl-sn-glycerol-3-phosphate acyltransferase epsilon (Agpat5, Q9D1E8); 1-acyl-sn-glycerol-3-phosphate acyltransferase epsilon (Agpat5, Q8CGN6); Phosphatidate cytidylyltransferase 2 (Cds2, Q99L43); Phosphatidate cytidylyltransferase 2 (Cds2, Q6NSU1); CDP-diacylglycerol--glycerol-3-phosphate 3-phosphatidyltransferase, mitochondrial (Pgs1, Q8BHF7); CDP-diacylglycerol--glycerol-3-phosphate 3-phosphatidyltransferase, mitochondrial (Pgs1, Q8R4R7); Phosphatidylglycerophosphatase and protein-tyrosine phosphatase 1 (Ptpmt1, Q66GT5); Phosphatidylglycerophosphatase and protein-tyrosine phosphatase 1 (Ptpmt1, Q9D622); Glycerol-3-phosphate acyltransferase; Cardiolipin synthase

Genes in the diagram
Gpam, Crls1

Metabolites
Anteisoheptadecanoyl-CoA; Anteisotridecanoyl-CoA; CDP-DG(a-13:0/a-17:0); Coenzyme A; Cytidine monophosphate; Cytidine triphosphate; Dihydroxyacetone phosphate; Glycerol 3-phosphate; Hydrogen Ion; LysoPA(a-13:0/0:0); NAD; NADH; PA(a-13:0/a-17:0); PG(16:0/16:0); PGP(a-13:0/a-17:0); Phosphate; Pyrophosphate; Water

References
PMID 3027100, PMID 3755721, PMID 3015943, PMID 1721057, PMID 16682971, PMID 16141072